AGORA2 Escherichia coli P0302308 11: Vitamin B2 metabolism
Organism: Escherichia coli P0302308 11
14 reactions and 13 genes.

- D-ribulose 5-phosphate(2-) → 3,4-dihydroxy-2-butanone 4-phosphate + Formate + H+ in the cytosol. 3,4-Dihydroxy-2-butanone-4-phosphate synthase (EC 4.1.99.12), encoded by 1116159.3.3430_6.peg.
- 4-(1-D-Ribitylamino)-5-aminouracil + 3,4-dihydroxy-2-butanone 4-phosphate → 6,7-Dimethyl-8-(1-D-ribityl)lumazine + 2 H2O + phosphate in the cytosol. riboflavin synthase (EC 2.5.1.9), encoded by 1116159.3.483_8.peg.
- 2 6,7-Dimethyl-8-(1-D-ribityl)lumazine → 4-(1-D-Ribitylamino)-5-aminouracil + Riboflavin in the cytosol. riboflavin synthase (EC 2.5.1.9), encoded by 1116159.3.1947_10.peg.
- ATP + Riboflavin → ADP + FMN + H+ in the cytosol. Riboflavin Kinase (EC 2.7.1.26), encoded by 1116159.3.16_19_17.peg.
- ATP + FMN + H+ → FAD + Diphosphate in the cytosol. FMN Adenylyltransferase (EC 2.7.7.2), encoded by 1116159.3.16_19_17.peg.
- FMN + H+ + NADH → Reduced FMN + NAD+ in the cytosol. FMN reductase (EC 1.5.1.29), encoded by ECP030230811_RS05945.
- 2,5-Diamino-6-(ribosylamino)-4-(3H)-pyrimidinone 5-phosphate + H2O + H+ → 5-Amino-6-(5-phosphoribosylamino)uracil + Ammonium in the cytosol. diaminohydroxyphosphoribosylaminopryrimidine deaminase (25drapp) (EC 3.5.4.26), encoded by 1116159.3.482_2_5.peg.
- 5-Amino-6-(5-phosphoribosylamino)uracil + H+ + NADPH → 5-Amino-6-(5-phosphoribitylamino)uracil + NADP+ in the cytosol. 5-amino-6-(5-phosphoribosylamino)uracil reductase (EC 1.1.1.193), encoded by 1116159.3.482_2_5.peg.
- 5-Amino-6-(5-phosphoribitylamino)uracil + H2O → 4-(1-D-Ribitylamino)-5-aminouracil + phosphate in the cytosol. pyrimidine phosphatase (EC 3.1.3.-), no gene assigned.
- 4 Fe2+ + 4 H+ + O2 → 4 Fe3+ + 2 H2O in the cytosol. Ferroxidase (EC 1.16.3.1), encoded by ECP030230811_RS04690.
- GTP + 3 H2O → 2,5-Diamino-6-hydroxy-4-(5-phosphoribosylamino)-pyrimidine + Formate + 2 H+ + Diphosphate in the cytosol. GTP cyclohydrolase II (EC 3.5.4.25), encoded by 1116159.3.1513.peg.
- 2,5-Diamino-6-hydroxy-4-(5-phosphoribosylamino)-pyrimidine + H2O + H+ → 5-Amino-6-(5-phosphoribosylamino)uracil + Ammonium in the cytosol. diaminohydroxyphosphoribosylaminopyrimidine deaminase (EC 3.5.4.26), encoded by ECP030230811_RS02440 and ECP030230811_RS02440.
- ATP + GTP → AMP + Guanosine 3-diphosphate 5-triphosphate + H+ in the cytosol. GTP diphosphokinase (EC 2.7.6.5), encoded by ECP030230811_RS15610 or ECP030230811_RS20535.
- H2O + NMN → phosphate + N-Ribosylnicotinamide in the cytosol. 5-Nucleotidase (dTMP) (EC 3.1.3.35, 3.1.3.5, 3.1.3.89), encoded by ECP030230811_RS02790 or ECP030230811_RS22795.

Genes: 1116159.3.482_2_5.peg, 1116159.3.3430_6.peg, ECP030230811_RS02440, ECP030230811_RS04690, 1116159.3.16_19_17.peg, ECP030230811_RS05945, 1116159.3.1513.peg, ECP030230811_RS15610, ECP030230811_RS20535, ECP030230811_RS02790, ECP030230811_RS22795, 1116159.3.483_8.peg, 1116159.3.1947_10.peg